One subsystem of The Consensus Genome-Scale Metabolic Model of Yeast (hongzhonglu/digital_cell_course), a genome-scale metabolic model of Saccharomyces cerevisiae S288C: 4 reactions and 5 genes.

1. (R,R)-butanediol dehydrogenase, EC 1.1.1.4
   (R,R)-2,3-butanediol + NAD <-> (R)-acetoin + H+ + NADH  (cytoplasm)
   Genes: BDH1

2. acetaldehyde condensation, EC 4.1.1.-, 4.1.1.1, 4.1.1.43, 4.1.1.74
   2 acetaldehyde -> (R)-acetoin  (cytoplasm)
   Genes: PDC6 or PDC1 or PDC5
   Evidence: PMID 12902239

3. Acetoacetate:CoA ligase (AMP-forming), EC 6.2.1.16
   ATP + CoA + acetoacetate -> acetoacetyl-CoA + AMP + diphosphate  (cytoplasm)
   Note: added after the Biolog update (PR #149); rhea:16117;acetoacetate_C Source

4. meso-2,3-butanediol dehydrogenase, EC 1.1.1.-
   NAD + meso-2,3-butanediol <-> H+ + NADH + acetoin  (cytoplasm)
   Genes: BDH2 or BDH1
   Note: New rxns from databases curation (PR #304)

Subsystem: Butanoate metabolism